One subsystem of 644_or_mb1_mdr_rdr_dp_mb2_lib_bz_fix (JorgeAEP/JorgeEspejel_MasterThesis), a genome-scale metabolic model of an organism or community that the file does not name: 3 reactions and 4 genes.
The model file names no subsystems; reactions are grouped by the subsystem or pathway that their identifiers have in BiGG, VMH, KEGG or MetaCyc, so a group may be only a fragment of its pathway.

reaction | equation | compartment | EC | gene rule | PMID
Phosphoribosylamine---glycine ligase | ATP + Glycine + 5-Phospho-beta-D-ribosylamine <-> ADP + N1-(5-Phospho-D-ribosyl)glycinamide + H+ + Phosphate | cytosol | 6.3.4.13 | JMCDPC_03173 | -
Phosphoribosylformylglycinamidine cyclo-ligase | ATP + 2-(Formamido)-N1-(5-phospho-D-ribosyl)acetamidine -> ADP + 5-amino-1-(5-phospho-D-ribosyl)imidazole + H+ + Phosphate | cytosol | 6.3.3.1 | JMCDPC_01641 | -
Phosphoribosylaminoimidazole carboxylase  ATP dependent | 5-amino-1-(5-phospho-D-ribosyl)imidazole + ATP + CO2 + H2O -> 5-amino-1-(5-phospho-D-ribosyl)imidazole-4-carboxylate + ADP + 2 H+ + Phosphate | cytosol | - | JMCDPC_00030 or (JMCDPC_00030 and JMCDPC_00031) | -

Genes: JMCDPC_00030, JMCDPC_00031, JMCDPC_03173, JMCDPC_01641

Subsystem: Purine metabolism (De novo)